Phenylalanine metabolism in Lactiplantibacillus plantarum
Subsystem of Lactobacillus plantarum strain CIF17A2 (Tjmoutinho/Lactobacillus), a genome-scale metabolic model of Lactiplantibacillus plantarum. It holds 3 reactions and 4 genes.
The model file names no subsystems; reactions are grouped by the subsystem or pathway that their identifiers have in BiGG, VMH, KEGG or MetaCyc, so a group may be only a fragment of its pathway.

- H2O + H+ + 2-Phenylacetamide <-> NH3 + PACT in the cytosol. 2-phenylacetamide amidohydrolase (EC 3.5.1.4), encoded by 1590_._341_._peg_._2019.
- NAD + CoA + Acetaldehyde <-> NADH + Acetyl-CoA + H+ in the cytosol. acetaldehyde:NAD+ oxidoreductase (CoA-acetylating) (EC 1.2.1.10), encoded by 1590_._341_._peg_._199 or 1590_._341_._peg_._783.
- 2-Oxoglutarate + L-Phenylalanine <-> L-Glutamate + Phenylpyruvate in the cytosol. L-Phenylalanine:2-oxoglutarate aminotransferase (EC 2.6.1.1, 2.6.1.5, 2.6.1.57), encoded by 1590_._341_._peg_._2224.